Nitrogen metabolism in an organism or community that the file does not name
Subsystem of Glutamicibacter_sp_S1_bc1_testmultiplegenomes (TheMEMOLab/SalmonMicrobialGenomeAtlas_SMGA), a genome-scale metabolic model of an organism or community that the file does not name. It holds 4 reactions and 5 genes.
The model file names no subsystems; reactions are grouped by the subsystem or pathway that their identifiers have in BiGG, VMH, KEGG or MetaCyc, so a group may be only a fragment of its pathway.

reaction | equation | compartment | EC | gene rule | PMID
R_rxn00102: carbonate hydro lyase carbon dioxide forming | H+ + Bicarbonate <-> H2O + CO2 | cytosol | 4.2.1.1 | Glutamicibacter_sp._S1_bc1__testmultiplegenomes.RAST.CDS.1753 or Glutamicibacter_sp._S1_bc1__testmultiplegenomes.RAST.CDS.2747 | -
R_rxn00568: NIRBD RXNc | 5 H+ + 3 NADH + Nitrite -> 2 H2O + Ammonium + 3 NAD+ | cytosol | 1.6.6.-, 1.7.1.15, 1.7.1.4 | Glutamicibacter_sp._S1_bc1__testmultiplegenomes.RAST.CDS.1370 and (Glutamicibacter_sp._S1_bc1__testmultiplegenomes.RAST.CDS.1371 or Glutamicibacter_sp._S1_bc1__testmultiplegenomes.RAST.CDS.1375) | -
R_rxn00569: Nitrite reductase NADPH | 5 H+ + 3 NADPH + Nitrite -> 2 H2O + Ammonium + 3 NADP+ | cytosol | 1.7.1.4 | Glutamicibacter_sp._S1_bc1__testmultiplegenomes.RAST.CDS.1371 or Glutamicibacter_sp._S1_bc1__testmultiplegenomes.RAST.CDS.1375 | -
R_rxn05064: carbamate hydro lyase | 2 H+ + cbmt -> CO2 + Ammonium | cytosol | 3.5.1.110, 4.2.1.104 | unknown gene | -